Exchange and demand reactions in an organism or community that the file does not name
Subsystem of iECP_1309 (pascalaldo/bigg_models_data), a genome-scale metabolic model of an organism or community that the file does not name. It holds 343 reactions.

Boundary reactions, cytosol, leaves the system: p-Cresol; 5'-deoxyribose; Aminoacetaldehyde; S-Adenosyl-4-methylthio-2-oxobutanoate; (2R,4S)-2-methyl-2,3,3,4-tetrahydroxytetrahydrofuran; Oxamate.
Boundary reactions, extracellular space, leaves the system: (R)-Propane-1,2-diol; (S)-Propane-1,2-diol; 1,4-alpha-D-glucan; 1,5-Diaminopentane; 2',3'-Cyclic AMP; 2',3'-Cyclic CMP; 2',3'-Cyclic GMP; 2',3'-Cyclic UMP; 2,3-diaminopropionate; meso-2,6-Diaminoheptanedioate; 2-Dehydro-3-deoxy-D-gluconate; 3,4-Dihydroxyphenylacetaldehyde; 3'-AMP; 3'-cmp; 3'-GMP; 3-hydroxycinnamic acid; 3-Hydroxypropanoate; 3-(3-hydroxy-phenyl)propionate; 3'-UMP; 4-Aminobutanoate; 4-Hydroxyphenylacetaldehyde; 5-Dehydro-D-gluconate; 5-Methylthio-D-ribose; L-alanine-D-glutamate; L-alanine-D-glutamate-meso-2,6-diaminoheptanedioate; L-alanine-D-glutamate-meso-2,6-diaminoheptanedioate-D-alanine; L-alanine-L-glutamate; Acetate; Acetoacetate; Acetaldehyde; N-Acetyl-D-galactosamine; N-Acetyl-D-galactosamine 1-phosphate; N-Acetyl-D-glucosamine; N-Acetyl-D-glucosamine 1-phosphate; N-Acetyl-D-mannosamine; N-Acetylmuramate; N-Acetylneuraminate; 4-Amino-4-deoxy-L-arabinose modified core oligosaccharide lipid A; O-Acetyl-L-serine; Adenine; Adenosine; Adenosylcobalamin; silver; Agmatine; 2-Oxoglutarate; beta-Alanine; D-Alanine; L-Alanine; D-Alanyl-D-alanine; D-Allose; Allantoin; AMP; N-Acetyl-D-glucosamine(anhydrous)N-Acetylmuramic acid; L-Arabinose; Arbutin; aerobactin minus Fe3; Aerobactin; L-Arginine; L-Ascorbate; L-Asparagine; arsenite; L-Aspartate; Biotin; Butyrate (n-C4:0); butanesulfonate; Cobinamide; Cadmium; Cys-Gly; Choline; N,N'-diacetylchitobiose; Citrate; Chloramphenicol; CMP; core oligosaccharide lipid A; core oligosaccharide lipid A diphosphate; coprogen; coprogen unloaded (no Fe(III)); L-Carnitine; D-Carnitine; Cytosine; Cu+; Hydrogen cyanide; Cyanate; D-Cysteine; L-Cysteine; Cytidine; Deoxyadenosine; dAMP; Decanoate (n-C10:0); dCMP; Deoxycytidine; Dodecanoate (n-C12:0); dGMP; Deoxyguanosine; Dihydroxyacetone; dIMP; Deoxyinosine; Dimethyl sulfide; Dimethyl sulfoxide; Dopamine; doxorubicin; dTMP; dUMP; Deoxyuridine; (enterobacterial common antigen)x4 core oligosaccharide lipid A; phosphoethanolamine KDO(2)-lipid (A); Enterochelin; Ethanolamine; ethanesulfonate; Ethanol; D-Fructose 6-phosphate; Formaldehyde; Fe(III)dicitrate; ferric 2,3-dihydroxybenzoylserine; Fe(III)hydroxamate; Fe(III)hydoxamate, unloaded; Ferrichrome; Ferrichrome minus Fe(III); Fe-enterobactin; ferroxamine; ferroxamine minus Fe(3); Formate; D-Fructose; fructoselysine; D-Fructuronate; L-Fucose; Fumarate; fusidic acid; D-Glucose 1-phosphate; sn-Glycero-3-phosphocholine; sn-Glycero-3-phosphoethanolamine; Glycerophosphoglycerol; sn-Glycero-3-phospho-1-inositol; Glycerophosphoserine; D-Glucose 6-phosphate; D-Galactose; beta D-Galactose; alpha-D-Galactose 1-phosphate; D-Galactarate; D-Galactonate; L-Galactonate; Galactitol; D-Galacturonate; D-Glucosamine; D-Glucosamine 6-phosphate; gamma-butyrobetaine; GDP; D-Gluconate; D-Glucarate; D-Glucuronate.
Boundary reactions, extracellular space, leaves the system: D-Glucuronate 1-phosphate; L-Glutamine; L-Glutamate; Glycine; D-Glyceraldehyde; Glycine betaine; Glycerol; (R)-Glycerate; Glycerol 2-phosphate; Glycerol 3-phosphate; Glycolate; GMP; Guanosine; Oxidized glutathione; Reduced glutathione; GTP; Guanine; H2; Hydrogen peroxide; Hydrogen sulfide; hepta-acylated core oligosaccharide lipid A (E. coli); hepta-acylated KDO(2)-lipid (A); Hexadecanoate (n-C16:0); Hexadecenoate (n-C16:1); Hg2+; L-Histidine; L-Homoserine; Hexanoate (n-C6:0); Hypoxanthine; L-Idonate; L-Isoleucine; IMP; Indole; myo-Inositol; Inosine; Isethionic acid; KDO(2)-lipid IV(A); D-Lactate; L-Lactate; Lactose; L-Leucine; KDO(2)-lipid (A); cold adapted KDO(2)-lipid (A); Lipoate; L-Lysine; L-Lyxose; D-Malate; L-Malate; Maltose; Maltohexaose; Maltopentaose; Maltotriose; Maltotetraose; D-Mannose; D-Mannose 6-phosphate; 2(alpha-D-Mannosyl)-D-glycerate; Melibiose; Methanol; D-Methionine; L-Methionine; L-methionine-R-sulfoxide; L-Methionine Sulfoxide; minocycline; myo-Inositol hexakisphosphate; S-Methyl-L-methionine; D-Mannitol; methanesulfonate; Nitrous oxide; Nicotinate; NMN; Nitric oxide; Nitrite; Nitrate; novobiocin; (O16 antigen)x4 core oligosaccharide lipid A; Superoxide anion; octadecanoate (n-C18:0); octadecenoate (n-C18:1); octanoate (n-C8:0); Ornithine; Orotate; Phenylacetaldehyde; Phenethylamine; L-Phenylalanine; Protoheme; (R)-Pantothenate; Propionate (n-C3:0); Propanal; Phenylpropanoate; Phosphonate; L-Proline; L-Prolinylglycine; psicoselysine; O-Phospho-L-serine; Putrescine; Pyridoxamine; Pyridoxal; Pyridoxine; Pyruvate; Quinate; alpha-D-Ribose 5-phosphate; rifampin; D-Ribose; L-Rhamnose; D-Sorbitol; D-Serine; L-Serine; Shikimate; sulfur dioxide; Sulfite; Spermidine; Succinate; Sucrose; sulfoacetate; D-tartrate; L-tartrate; Taurine; Thiocyanate; Thiamin; L-Threonine; L-Threonine O-3-phosphate; Thymine; Thymidine; trimethylamine; Trimethylamine N-oxide; Trehalose; L-Tryptophan; Thiosulfate; tetradecanoate (n-C14:0); tetradecenoate (n-C14:1); tetracycline; Tyramine; L-Tyrosine; Phosphotyrosine; UDP-N-acetyl-D-glucosamine; UDP-N-acetyl-D-galactosamine; UDPglucose; UDPgalactose; UDP-D-glucuronate; UMP; Uracil; Urea; Uridine; L-Valine; Xanthine; Xanthosine 5'-phosphate; Xanthosine; D-Xylose; L-Xylulose; 3 Hydroxyphenylacetic acid.
Boundary reactions, extracellular space, leaves the system: O6 antigen x4 core oligosaccharide lipid A; 3 Nitrotyramine; 6 Aminopenicillanic acid; 4 Hydroxyphenylacetic acid; Penicillin G; Phenylacetic acid; Salicin; D Galactosamine; Raffinose; D-Arabinose; 4-Hydroxyphenylacetate.
Boundary reactions, extracellular space, both ways: Calcium; Cob(I)alamin; Chloride; CO2; Co2+; Cu2+; Fe2+; Fe3+; D-Glucose; H+; H2O; potassium; magnesium; Mn2+; Molybdate; Sodium; Ammonium; nickel; O2; Phosphate; Selenate; selenite; Sulfate; tungstate; Zinc.
Boundary reactions, periplasm, leaves the system: 2 3 2'3' Tetrakis beta hydroxymyristoyl D glucosaminyl 1 6 beta D glucosamine 1 4' bisphosphate.